# Cardiolipin Biosynthesis CL(8:0/a-21:0/23:0/25:0) (PW375165)

Organism: Homo sapiens
Category: Metabolic

## Description
Cardiolipin (CL) is an important component of the inner mitochondrial membrane where it constitutes about 20% of the total lipid composition. It is essential for the optimal function of numerous enzymes that are involved in mitochondrial energy metabolism (Wikipedia). Cardiolipin biosynthesis occurs mainly in the mitochondria, but there also exists an alternative synthesis route for CDP-diacylglycerol that takes place in the endoplasmic reticulum. This second route may supplement this pathway. All membrane-localized enzymes are coloured dark green in the image. First, dihydroxyacetone phosphate (or glycerone phosphate) from glycolysis is used by the cytosolic enzyme glycerol-3-phosphate dehydrogenase [NAD(+)] to synthesize sn-glycerol 3-phosphate. Second, the mitochondrial outer membrane enzyme glycerol-3-phosphate acyltransferase esterifies an acyl-group to the sn-1 position of sn-glycerol 3-phosphate to form 1-acyl-sn-glycerol 3-phosphate (lysophosphatidic acid or LPA). Third, the enzyme 1-acyl-sn-glycerol-3-phosphate acyltransferase converts LPA into phosphatidic acid (PA or 1,2-diacyl-sn-glycerol 3-phosphate) by esterifying an acyl-group to the sn-2 position of the glycerol backbone. PA is then transferred to the inner mitochondrial membrane to continue cardiolipin synthesis. Fourth, magnesium-dependent phosphatidate cytidylyltransferase catalyzes the conversion of PA into CDP-diacylglycerol. Fifth, CDP-diacylglycerol--glycerol-3-phosphate 3-phosphatidyltransferase synthesizes phosphatidylglycerophosphate (PGP). Sixth, phosphatidylglycerophosphatase and protein-tyrosine phosphatase dephosphorylates PGP to form phosphatidylglycerol (PG). Last, cardiolipin synthase catalyzes the synthesis of cardiolipin by transferring a phosphatidyl group from a second CDP-diacylglycerol to PG. It requires a divalent metal cation cofactor.

## Proteins
Glycerol-3-phosphate dehydrogenase [NAD(+)], cytoplasmic (GPD1, P21695); 1-Acyl-sn-glycerol-3-phosphate acyltransferase epsilon (AGPAT5, Q9NUQ2); Phosphatidate cytidylyltransferase 2 (CDS2, O95674); CDP-diacylglycerol--glycerol-3-phosphate 3-phosphatidyltransferase, mitochondrial (PGS1, Q32NB8); Phosphatidylglycerophosphatase and protein-tyrosine phosphatase 1 (PTPMT1, Q8WUK0); Cardiolipin synthase (CRLS1, Q9UJA2); Glycerol-3-phosphate acyltransferase

## Genes in the diagram
GPAM

## Metabolites
Anteisoheneicosanoyl-CoA; Coenzyme A; Cytidine monophosphate; Cytidine triphosphate; Dihydroxyacetone phosphate; Glycerol 3-phosphate; Hydrogen Ion; LysoPA(8:0/0:0); NAD; NADH; Octanoyl-CoA; PA(8:0/a-21:0); PG(16:0/16:0); Phosphate; Pyrophosphate; Water

## Reactions among these elements
1. Dihydroxyacetone phosphate + NADH => Glycerol 3-phosphate + NAD; catalyst: Glycerol-3-phosphate dehydrogenase [NAD(+)], cytoplasmic (GPD1)
2. Octanoyl-CoA + Glycerol 3-phosphate => Coenzyme A + LysoPA(8:0/0:0); catalyst: Glycerol-3-phosphate acyltransferase (GPAM)
3. LysoPA(8:0/0:0) + Anteisoheneicosanoyl-CoA => Coenzyme A + PA(8:0/a-21:0); catalyst: 1-Acyl-sn-glycerol-3-phosphate acyltransferase epsilon

## References
PMID 16678169, PMID 21173190, PMID 22409430, PMID 16460752